A KEGG organism pathway
Organism: Enterobacteriaceae bacterium FGI 57 (Prokaryotes > Bacteria > Enterobacteria > unclassified Enterobacteriaceae)
The steps and any description are KEGG's general ones. This genome's genes are matched to them by orthology.

## Reaction sequence 1
(1) alpha-D-Glucose => alpha-D-Glucose 6-phosphate. ATP + alpha-D-Glucose <=> ADP + alpha-D-Glucose 6-phosphate (R01786, EC 2.7.1.2). Catalysed by glucokinase: D782_1265.
(2) alpha-D-Glucose 6-phosphate <=> D-Fructose 6-phosphate (R13199, EC 5.3.1.9). Catalysed by glucose-6-phosphate isomerase: D782_4238.
(3) D-Fructose 6-phosphate => D-Fructose 1,6-bisphosphate. ATP + D-Fructose 6-phosphate <=> ADP + D-Fructose 1,6-bisphosphate (R00756, EC 2.7.1.11). Catalysed by 6-phosphofructokinase 1: D782_4434; 6-phosphofructokinase 2: D782_1934.
(4) D-Fructose 1,6-bisphosphate <=> Glycerone phosphate + D-Glyceraldehyde 3-phosphate (R01068, EC 4.1.2.13). Catalysed by fructose-bisphosphate aldolase, class II: D782_0785; fructose-bisphosphate aldolase, class I: D782_1538.
(5) Glycerone phosphate <=> D-Glyceraldehyde 3-phosphate. D-Glyceraldehyde 3-phosphate <=> Glycerone phosphate (R01015, EC 5.3.1.1). Catalysed by triosephosphate isomerase (TIM): D782_0067.
(6) D-Glyceraldehyde 3-phosphate <=> 3-Phospho-D-glyceroyl phosphate. D-Glyceraldehyde 3-phosphate + Orthophosphate + NAD+ <=> 3-Phospho-D-glyceroyl phosphate + NADH + H+ (R01061, EC 1.2.1.12). Catalysed by glyceraldehyde 3-phosphate dehydrogenase (phosphorylating): D782_2314, D782_2590.
(7) 3-Phospho-D-glyceroyl phosphate <=> 3-Phospho-D-glycerate. ATP + 3-Phospho-D-glycerate <=> ADP + 3-Phospho-D-glyceroyl phosphate (R01512, EC 2.7.2.3). Catalysed by phosphoglycerate kinase: D782_0784.
(8) 3-Phospho-D-glycerate <=> 2-Phospho-D-glycerate. 2-Phospho-D-glycerate <=> 3-Phospho-D-glycerate (R01518, EC 5.4.2.11, 5.4.2.12). Catalysed by 2,3-bisphosphoglycerate-dependent phosphoglycerate mutase: D782_3094; 2,3-bisphosphoglycerate-independent phosphoglycerate mutase: D782_0111; 2,3-bisphosphoglycerate-dependent phosphoglycerate mutase: D782_3870.
(9) 2-Phospho-D-glycerate <=> Phosphoenolpyruvate. 2-Phospho-D-glycerate <=> Phosphoenolpyruvate + H2O (R00658, EC 4.2.1.11). Catalysed by enolase 1/2/3: D782_0935.
(10) Phosphoenolpyruvate => Pyruvate. ATP + Pyruvate <=> ADP + Phosphoenolpyruvate (R00200, EC 2.7.1.40). Catalysed by pyruvate kinase: D782_1786, D782_1971.

## Reaction sequence 2
(1) Oxaloacetate => Phosphoenolpyruvate. ATP + Oxaloacetate <=> ADP + Phosphoenolpyruvate + CO2 (R00341, EC 4.1.1.49). Catalysed by phosphoenolpyruvate carboxykinase (ATP): D782_0314.
(2) Phosphoenolpyruvate <=> 2-Phospho-D-glycerate. Reaction R00658 (D782_0935), as in step 9 of reaction sequence 1.
(3) 2-Phospho-D-glycerate <=> 3-Phospho-D-glycerate. Reaction R01518 (D782_3094, D782_0111, D782_3870), as in step 8 of reaction sequence 1.
(4) 3-Phospho-D-glycerate <=> 3-Phospho-D-glyceroyl phosphate. Reaction R01512 (D782_0784), as in step 7 of reaction sequence 1.
(5) 3-Phospho-D-glyceroyl phosphate <=> D-Glyceraldehyde 3-phosphate. Reaction R01061 (D782_2314, D782_2590), as in step 6 of reaction sequence 1.
(6) D-Glyceraldehyde 3-phosphate <=> Glycerone phosphate. Reaction R01015 (D782_0067), as in step 5 of reaction sequence 1.
(7) Glycerone phosphate + D-Glyceraldehyde 3-phosphate <=> D-Fructose 1,6-bisphosphate. Reaction R01068 (D782_0785, D782_1538), as in step 4 of reaction sequence 1.
(8) D-Fructose 1,6-bisphosphate => D-Fructose 6-phosphate. D-Fructose 1,6-bisphosphate + H2O <=> D-Fructose 6-phosphate + Orthophosphate (R00762, EC 3.1.3.11). Catalysed by fructose-1,6-bisphosphatase II: D782_0072; fructose-1,6-bisphosphatase I: D782_4032.

## Reaction sequence 3
(1) Pyruvate + Thiamin diphosphate => 2-(alpha-Hydroxyethyl)thiamine diphosphate. Pyruvate + Thiamin diphosphate <=> 2-(alpha-Hydroxyethyl)thiamine diphosphate + CO2 (R00014, EC 1.2.4.1). Catalysed by pyruvate dehydrogenase E1 component: D782_3756.
(2) 2-(alpha-Hydroxyethyl)thiamine diphosphate + Enzyme N6-(lipoyl)lysine <=> [Dihydrolipoyllysine-residue acetyltransferase] S-acetyldihydrolipoyllysine + Thiamin diphosphate (R03270, EC 1.2.4.1). Catalysed by pyruvate dehydrogenase E1 component: D782_3756.
(3) [Dihydrolipoyllysine-residue acetyltransferase] S-acetyldihydrolipoyllysine <=> Acetyl-CoA + Enzyme N6-(dihydrolipoyl)lysine. Acetyl-CoA + Enzyme N6-(dihydrolipoyl)lysine <=> CoA + [Dihydrolipoyllysine-residue acetyltransferase] S-acetyldihydrolipoyllysine (R02569, EC 2.3.1.12). Catalysed by pyruvate dehydrogenase E2 component (dihydrolipoyllysine-residue acetyltransferase): D782_3755.
Alternative to steps 1-3: Pyruvate => Acetyl-CoA. Pyruvate + CoA + NAD+ <=> Acetyl-CoA + CO2 + NADH + H+ (R00209, EC 1.2.1.104). Catalysed by pyruvate dehydrogenase E1 component: D782_3756; dihydrolipoyl dehydrogenase: D782_3754; pyruvate dehydrogenase E2 component (dihydrolipoyllysine-residue acetyltransferase): D782_3755. Alternatively: 2 Reduced ferredoxin + Acetyl-CoA + CO2 + 2 H+ <=> 2 Oxidized ferredoxin + Pyruvate + CoA (R01196, EC 1.2.7.1). Catalysed by pyruvate-ferredoxin/flavodoxin oxidoreductase: D782_2359. Alternatively: Pyruvate + CoA + Oxidized flavodoxin <=> Acetyl-CoA + CO2 + Reduced flavodoxin (R10866, EC 1.2.8.1). Catalysed by pyruvate-ferredoxin/flavodoxin oxidoreductase: D782_2359.
(4) Enzyme N6-(dihydrolipoyl)lysine <=> Enzyme N6-(lipoyl)lysine. Enzyme N6-(dihydrolipoyl)lysine + NAD+ <=> Enzyme N6-(lipoyl)lysine + NADH + H+ (R07618, EC 1.8.1.4). Catalysed by dihydrolipoyl dehydrogenase: D782_3754.

## Further reactions
alpha-D-Glucose <=> beta-D-Glucose (R01602, EC 5.1.3.3). Catalysed by aldose 1-epimerase: D782_3093.
beta-D-Glucose => beta-D-Glucose 6-phosphate. ATP + beta-D-Glucose <=> ADP + beta-D-Glucose 6-phosphate (R01600, EC 2.7.1.2). Catalysed by glucokinase: D782_1265.
alpha-D-Glucose 6-phosphate <=> beta-D-Glucose 6-phosphate (R02739, EC 5.1.3.15, 5.3.1.9). Catalysed by glucose-6-phosphate 1-epimerase: D782_2591; glucose-6-phosphate isomerase: D782_4238.
alpha-D-Glucose 6-phosphate <=> beta-D-Fructose 6-phosphate (R02740, EC 5.3.1.9). Catalysed by glucose-6-phosphate isomerase: D782_4238.
Pyruvate <=> Phosphoenolpyruvate. ATP + Pyruvate + H2O <=> AMP + Phosphoenolpyruvate + Orthophosphate (R00199, EC 2.7.9.2). Catalysed by pyruvate, water dikinase: D782_1955.
Acetate => Acetyl-CoA. ATP + Acetate + CoA <=> AMP + Diphosphate + Acetyl-CoA (R00235, EC 6.2.1.1). Catalysed by acetyl-CoA synthetase: D782_4186.
Acetaldehyde <=> Acetate. Acetaldehyde + NADP+ + H2O <=> Acetate + NADPH + H+ (R00711, EC 1.2.1.-). Catalysed by aldehyde dehydrogenase: D782_0132.
Ethanol <=> Acetaldehyde. Ethanol + NADP+ <=> Acetaldehyde + NADPH + H+ (R00746, EC 1.1.1.2). Catalysed by alcohol/geraniol dehydrogenase (NADP+): D782_3967; alcohol dehydrogenase (NADP+): D782_2145.
Ethanol <=> Acetaldehyde. Ethanol + NAD+ <=> Acetaldehyde + NADH + H+ (R00754, EC 1.1.1.1). Catalysed by S-(hydroxymethyl)glutathione dehydrogenase / alcohol dehydrogenase: D782_2308; alcohol dehydrogenase: D782_1210; acetaldehyde dehydrogenase / alcohol dehydrogenase: D782_1919; alcohol dehydrogenase, propanol-preferring: D782_2142; alcohol dehydrogenase: D782_0131, D782_4447.
D-Glucose 1-phosphate => alpha-D-Glucose. D-Glucose 1-phosphate + H2O <=> alpha-D-Glucose + Orthophosphate (R00947, EC 3.1.3.10). Catalysed by glucose-1-phosphatase: D782_2739; glucose-1-phosphatase: D782_4480.
D-Glucose 1-phosphate <=> alpha-D-Glucose 6-phosphate (R00959, EC 5.4.2.2). Catalysed by phosphoglucomutase: D782_3158.
D-Glucose => alpha-D-Glucose 6-phosphate. Protein N(pi)-phospho-L-histidine + D-Glucose <=> Protein histidine + alpha-D-Glucose 6-phosphate (R02738, EC 2.7.1.199). Catalysed by sugar PTS system EIIA component: D782_1233; glucose PTS system EIICB or EIICBA component: D782_2643; maltose/glucose PTS system EIICB component: D782_0006, PTS system IIB component (D782_2059); glucose PTS system EIICBA or EIICB component: D782_3309.
Salicin => Salicin 6-phosphate. Protein N(pi)-phospho-L-histidine + Salicin <=> Protein histidine + Salicin 6-phosphate (R04394, EC 2.7.1.-). Catalysed by beta-glucoside (arbutin/salicin/cellobiose) PTS system EIICB component: D782_0984; sugar PTS system EIIA component: D782_1233.
Salicin 6-phosphate => beta-D-Glucose 6-phosphate. Salicin 6-phosphate + H2O <=> Salicyl alcohol + beta-D-Glucose 6-phosphate (R05134, EC 3.2.1.86). Catalysed by 6-phospho-beta-glucosidase: D782_2541, D782_3429; 6-phospho-beta-glucosidase: D782_0810, D782_0983, D782_1176, D782_2054, D782_3005, D782_3022.
Arbutin => Arbutin 6-phosphate. Protein N(pi)-phospho-L-histidine + Arbutin <=> Protein histidine + Arbutin 6-phosphate (R05132, EC 2.7.1.-). Catalysed by beta-glucoside (arbutin/salicin/cellobiose) PTS system EIICB component: D782_0984; sugar PTS system EIIA component: D782_1233.
Arbutin 6-phosphate => beta-D-Glucose 6-phosphate. Arbutin 6-phosphate + H2O <=> Hydroquinone + beta-D-Glucose 6-phosphate (R05133, EC 3.2.1.86). Catalysed by 6-phospho-beta-glucosidase: D782_2541, D782_3429; 6-phospho-beta-glucosidase: D782_0810, D782_0983, D782_1176, D782_2054, D782_3005, D782_3022.
Ethanol => Acetaldehyde. Ethanol + Ubiquinone <=> Acetaldehyde + Ubiquinol (R09479, EC 1.1.5.5). Catalysed by alcohol dehydrogenase (quinone), cytochrome c subunit: D782_2835.

The pathway described above: Glycolysis / Gluconeogenesis - Enterobacteriaceae bacterium FGI 57
KEGG pathway ebf00010
Class: Metabolism > Carbohydrate metabolism

Glycolysis is the process of converting glucose into pyruvate and generating small amounts of ATP (energy) and NADH (reducing power). It is a central pathway that produces important precursor metabolites: six-carbon compounds of glucose-6P and fructose-6P and three-carbon compounds of glycerone-P, glyceraldehyde-3P, glycerate-3P, phosphoenolpyruvate, and pyruvate. Acetyl-CoA, another important precursor metabolite, is produced by oxidative decarboxylation of pyruvate. When the enzyme genes of this pathway are examined in completely sequenced genomes, the reaction steps of three-carbon compounds from glycerone-P to pyruvate form a conserved core module, which is found in almost all organisms and which sometimes contains operon structures in bacterial genomes. Gluconeogenesis is a synthesis pathway of glucose from noncarbohydrate precursors. It is essentially a reversal of glycolysis with minor variations of alternative paths.

## Modules complete in this genome
Glycolysis, core module involving three-carbon compounds (M00002)
Gluconeogenesis, oxaloacetate => fructose-6P (M00003)
Glycolysis (Embden-Meyerhof pathway), glucose => pyruvate (M00001)
Pyruvate oxidation, pyruvate => acetyl-CoA (M00307)
